Cardiolipin Biosynthesis CL(a-13:0/i-12:0/i-15:0/18:2(9Z,11Z)) (SMP0045418, PW046324)

Organism: Homo sapiens
Category: Metabolite Pathway / Disease

Summary
Cardiolipin (CL) is an important component of the inner mitochondrial membrane where it constitutes about 20% of the total lipid composition. It is essential for the optimal function of numerous enzymes that are involved in mitochondrial energy metabolism. (Wikipedia) Cardiolipin biosynthesis occurs mainly in the mitochondria, but there also exists an alternative synthesis route for CDP-diacylglycerol that takes place in the endoplasmic reticulum. This second route may supplement this pathway. All membrane-localized enzymes are coloured dark green in the image. First, dihydroxyacetone phosphate (or glycerone phosphate) from glycolysis is used by the cytosolic enzyme glycerol-3-phosphate dehydrogenase [NAD(+)] to synthesize sn-glycerol 3-phosphate. Second, the mitochondrial outer membrane enzyme glycerol-3-phosphate acyltransferase esterifies an acyl-group to the sn-1 position of sn-glycerol 3-phosphate to form 1-acyl-sn-glycerol 3-phosphate (lysophosphatidic acid or LPA). Third, the enzyme 1-acyl-sn-glycerol-3-phosphate acyltransferase converts LPA into phosphatidic acid (PA or 1,2-diacyl-sn-glycerol 3-phosphate) by esterifying an acyl-group to the sn-2 position of the glycerol backbone. PA is then transferred to the inner mitochondrial membrane to continue cardiolipin synthesis. Fourth, magnesium-dependent phosphatidate cytidylyltransferase catalyzes the conversion of PA into CDP-diacylglycerol. Fifth, CDP-diacylglycerol--glycerol-3-phosphate 3-phosphatidyltransferase synthesizes phosphatidylglycerophosphate (PGP). Sixth, phosphatidylglycerophosphatase and protein-tyrosine phosphatase dephosphorylates PGP to form phosphatidylglycerol (PG). Last, cardiolipin synthase catalyzes the synthesis of cardiolipin by transferring a phosphatidyl group from a second CDP-diacylglycerol to PG. It requires a divalent metal cation cofactor. Newly synthesized cardiolipins undergo remodeling, a process carried out by the enzyme tafazzin. A mutated tafazzin gene disrupts this post-synthetic remodeling and causes Barth syndrome (BTHS), an X-linked human disease (PMID: 16973164). BTHS patients seem to lack acyl specificity and consequently, many potential cardiolipin species can exist (PMID: 16226238).

Proteins
Phosphatidate cytidylyltransferase 2 (CDS2, O95674); Cardiolipin synthase (CRLS1, Q9UJA2); CDP-diacylglycerol--glycerol-3-phosphate 3-phosphatidyltransferase, mitochondrial (PGS1, Q32NB8); Glycerol-3-phosphate acyltransferase 1, mitochondrial (GPAM, Q9HCL2); Glycerol-3-phosphate dehydrogenase [NAD(+)], cytoplasmic (GPD1, P21695); Phosphatidylglycerophosphatase and protein-tyrosine phosphatase 1 (PTPMT1, Q8WUK0); 1-acyl-sn-glycerol-3-phosphate acyltransferase epsilon (AGPAT5, Q9NUQ2)

Metabolites
Anteisotridecanoyl-CoA; CDP-DG(a-13:0/i-12:0); CDP-DG(i-15:0/18:2(9Z,11Z)); CL(a-13:0/i-12:0/i-15:0/18:2(9Z,11Z)); Coenzyme A; Cytidine monophosphate; Cytidine triphosphate; Dihydroxyacetone phosphate; Glycerol 3-phosphate; Hydrogen Ion; Isododecanoyl-CoA; LPA(a-13:0/0:0); NAD; NADH; PA(a-13:0/i-12:0); PG(a-13:0/i-12:0); PGP(a-13:0/i-12:0); Phosphate; Pyrophosphate; Water

Reactions and transport
1. NADH + Dihydroxyacetone phosphate + Hydrogen Ion => NAD + Glycerol 3-phosphate; catalyst: Glycerol-3-phosphate dehydrogenase [NAD(+)], cytoplasmic (GPD1)
2. Anteisotridecanoyl-CoA + Glycerol 3-phosphate => Coenzyme A + LPA(a-13:0/0:0); catalyst: Glycerol-3-phosphate acyltransferase 1, mitochondrial (GPAM)
3. Isododecanoyl-CoA + LPA(a-13:0/0:0) => Coenzyme A + PA(a-13:0/i-12:0); catalyst: 1-acyl-sn-glycerol-3-phosphate acyltransferase epsilon (AGPAT5)
4. PA(a-13:0/i-12:0) + Cytidine triphosphate => CDP-DG(a-13:0/i-12:0) + Pyrophosphate; catalyst: Phosphatidate cytidylyltransferase 2 (CDS2); EC 2.7.7.41
5. CDP-DG(a-13:0/i-12:0) + Glycerol 3-phosphate => Cytidine monophosphate + PGP(a-13:0/i-12:0); catalyst: CDP-diacylglycerol--glycerol-3-phosphate 3-phosphatidyltransferase, mitochondrial (PGS1); EC 2.7.8.5
6. Water + PGP(a-13:0/i-12:0) => PG(a-13:0/i-12:0) + Phosphate; catalyst: Phosphatidylglycerophosphatase and protein-tyrosine phosphatase 1 (PTPMT1)
7. CDP-DG(i-15:0/18:2(9Z,11Z)) + PG(a-13:0/i-12:0) => Cytidine monophosphate + CL(a-13:0/i-12:0/i-15:0/18:2(9Z,11Z)); catalyst: Cardiolipin synthase (CRLS1)

Linked pathways
Glycolysis via Dihydroxyacetone phosphate

References
PMID 16678169, PMID 21173190, PMID 22409430, PMID 18238778, PMID 16460752, PMID 24549054, PMID 7772607, PMID 14702039, PMID 17974005